One subsystem of Path2Models BMID000000142750, a genome-scale metabolic model of Mycoplasma pneumoniae (strain ATCC 15531 / NBRC 14401 / NCTC 10119 / FH): 3 reactions and 3 genes.
The model assigns no subsystems; reactions are grouped by the KEGG pathway of their KEGG reaction, so a group may be only a fragment of its pathway. Arrows are two-way because the pipeline did not curate directions.

reaction | equation | compartment | EC | gene rule | PMID
ATP:propanoate phosphotransferase | ATP + propionate <=> propanoyl phosphate + ADP | intracellular | 2.7.2.1, 2.7.2.15 | MPNE_0630 | -
propanoyl-CoA:phosphate propanoyltransferase | CoA + propanoyl phosphate <=> propionyl-CoA(4-) + phosphate | intracellular | 2.3.1.8, 2.3.1.n10 | MPNE_0501 | -
2-Hydroxybutyrate:NAD+ oxidoreductase | H(+) + NADH(2-) + 2-oxobutanoate <=> 2-hydroxybutyrate + NAD(+) | intracellular | 1.1.1.27 | MPNE_0786 | -

Genes: MPNE_0501, MPNE_0630, MPNE_0786

Subsystem: Propanoate metabolism